Lactobacillus florum DSM 22689 = JCM 16035 (Tjmoutinho/Lactobacillus): Butanoate metabolism
Organism: Fructilactobacillus florum DSM 22689 = JCM 16035
3 reactions and 2 genes.
The model file names no subsystems; reactions are grouped by the subsystem or pathway that their identifiers have in BiGG, VMH, KEGG or MetaCyc, so a group may be only a fragment of its pathway.

- NAD + BDOH ⇌ NADH + H+ + ACTN in the cytosol. (R,R)-Butane-2,3-diol:NAD+ oxidoreductase (EC 1.1.1.4), encoded by 1423745_._4_._peg_._979.
- ACTN ⇌ (S)-Acetoin in the cytosol. (R)-Acetoin racemase (EC 5.1.2.4), encoded by 1423745_._4_._peg_._649.
- NAD + ACTN ⇌ NADH + H+ + DTYL in the cytosol. Acetoin:NAD+ oxidoreductase (EC 1.1.1.-, 1.1.1.304, 1.1.1.5), encoded by 1423745_._4_._peg_._979.